One subsystem of 34062.0 (lanl/friendlyNets), a genome-scale metabolic model of Faucicola osloensis: 13 reactions and 15 genes.
The model file names no subsystems; reactions are grouped by the subsystem or pathway that their identifiers have in BiGG, VMH, KEGG or MetaCyc, so a group may be only a fragment of its pathway.

- 4-Oxobutanoate + H2O + NADP => Succinate + NADPH + 2 H+ in the cytosol. Succinate-semialdehyde:NADP+ oxidoreductase (EC 1.2.1.16, 1.2.1.79), encoded by AXE82_RS10615 [WP_062334535.1].
- H2O + 2 ATP + CO2 + NH3 => Carbamoylphosphate + 2 ADP + Phosphate + 3 H+ in the cytosol. Carbon-dioxide:ammonia ligase (ADP-forming,carbamate-phosphorylating) (EC 6.3.4.16, 6.3.4.16-), encoded by AXE82_RS08850 [WP_062333773.1].
- 2-Oxoglutarate + L-Alanine <=> Pyruvate + L-Glutamate in the cytosol. L-Alanine:2-oxoglutarate aminotransferase (EC 2.6.1.2), encoded by AXE82_RS09165 [WP_227713395.1].
- L-Glutamine + D-fructose-6-phosphate <=> D-Glucosamine phosphate + L-Glutamate in the cytosol. L-glutamine:D-fructose-6-phosphate isomerase (deaminating) (EC 2.6.1.16), encoded by glmS [WP_062333550.1].
- ATP + NH3 + L-Glutamate => ADP + Phosphate + L-Glutamine + H+ in the cytosol. L-Glutamate:ammonia ligase (ADP-forming) (EC 6.3.1.2), encoded by glnA [WP_062330134.1].
- H2O + L-Glutamine => NH3 + L-Glutamate in the cytosol. L-Glutamine amidohydrolase (EC 3.5.1.2, 3.5.1.38, 6.3.5.4), encoded by carA [WP_062333704.1] or AXE82_RS09120 [WP_197931515.1] or carB [WP_062333700.1].
- H2O + NADP + L-Glutamate <=> NADPH + NH3 + 2-Oxoglutarate + H+ in the cytosol. L-Glutamate:NADP+ oxidoreductase (deaminating) (EC 1.4.1.3, 1.4.1.4), encoded by gdhA [WP_062333104.1] or gltB [WP_062334143.1] or AXE82_RS09640 [WP_062334146.1].
- 2-Oxoglutarate + L-Aspartate <=> L-Glutamate + Oxaloacetate in the cytosol. L-Aspartate:2-oxoglutarate aminotransferase (EC 2.6.1.1), encoded by hisC [WP_062330474.1].
- NADP + 2 L-Glutamate <=> NADPH + 2-Oxoglutarate + L-Glutamine + H+ in the cytosol. L-Glutamate:NADP+ oxidoreductase (transaminating) (EC 1.4.1.13), encoded by AXE82_RS09640 [WP_062334146.1] and gltB [WP_062334143.1].
- L-Argininosuccinate <=> L-Arginine + Fumarate in the cytosol. 2-(Nomega-L-arginino)succinate arginine-lyase (fumarate-forming) (EC 4.3.2.1), encoded by argH [WP_172460512.1].
- Citrulline + ATP + L-Aspartate => PPi + AMP + 2 H+ + L-Argininosuccinate in the cytosol. L-Citrulline:L-aspartate ligase (AMP-forming) (EC 6.3.4.5), encoded by argG [WP_062334910.1].
- L-Asparagine + H2O => NH3 + L-Aspartate in the cytosol. L-Asparagine amidohydrolase (EC 3.5.1.1, 3.5.1.38), encoded by AXE82_RS10655 [WP_062334549.1].
- ATP + NH3 + L-Aspartate => PPi + AMP + 2 H+ + L-Asparagine in the cytosol. L-Aspartate:ammonia ligase (AMP-forming) (EC 6.3.1.1, 6.3.5.4), no gene assigned.

Genes: AXE82_RS10615, AXE82_RS09165, argH, glmS, glnA, AXE82_RS08850, carA, AXE82_RS09120, carB, gdhA, gltB, AXE82_RS09640, hisC, argG, AXE82_RS10655

Subsystem: Alanine, aspartate and glutamate metabolism